blankName (saracardoso/Metabolic_Models): Glycosphingolipid metabolism
Organism: Homo sapiens
21 reactions and 78 genes.

reaction | equation | compartment | EC | gene rule | PMID
MAR00787 | glucosylceramide pool + H2O => ceramide pool + glucose | lysosome | 3.2.1.45 | GBA1 or SAPCD1 | -
MAR00794 | dehydroepiandrosterone sulfate + H2O => dehydroepiandrosterone + H+ + sulfate | cytosol | 3.1.6.2 | STS | - Closed in the default model.
MAR00797 | H2O + SM pool => ceramide pool + H+ + phosphocholine | lysosome | 3.1.4.12 | SMPD3 or SMPD2 or SMPD4 or SMPD1 or ENPP7 | - Closed in the default model.
MAR00808 | globoside + H2O => globotriaosylceramide + N-acetylgalactosamine | lysosome | 3.2.1.52 | HEXB or HEXD or HEXA | -
MAR00804 | globotriaosylceramide + H2O => galactose + LacCer pool | lysosome | 3.2.1.52 | HEXB or HEXD or HEXA | -
MAR00832 | GM1 + H2O => galactose + GM2 | lysosome | 3.2.1.23 | LCT and GLB1L and GLB1 and TMPPE | -
MAR00835 | GM2 + GM2A => GM2A-GM2 | lysosome | - | GM2A | -
MAR00836 | GM2A-GM2 + H2O => GM2A + GM3 + N-acetylgalactosamine | lysosome | 3.2.1.52 | HEXB or HEXD or HEXA | -
MAR00826 | GM3 + H2O => LacCer pool + N-acetylneuraminate | lysosome | 3.2.1.18 | NEU2 or NEU3 or NEU4 or NEU1 | -
MAR00914 | H2O + psychosine => galactose + sphingosine | lysosome | 3.2.1.46 | GALC | 8281145 Closed in the default model.
MAR00919 | ceramide pool + UDP-galactose => D-galactosyl-N-acylsphingosine + H+ + UDP | cytosol | 2.4.1.45 | UGT8 | 9125199, 423891, 423891, 423891, 9125199, 9125199 Closed in the default model.
MAR00924 | D-galactosyl-N-acylsphingosine + UDP-galactose => digalactosylceramide + H+ + UDP | cytosol | 2.4.1.- | GLT8D1 or B4GALT7 or PIGV or PIGB or POMGNT1 or B4GALT1 or UGGT2 or GALNTL5 or GALNT7 or B4GALT2 or A4GNT or B4GALT6 or PIGZ or GLT8D2 or B4GALT4 or GCNT7 or STT3A or UGGT1 or B4GALNT3 or PIGM or OGT or GBGT1 or B3GNT7 or B4GALT5 or B4GALT3 or B3GALT2 or B3GALNT2 or POGLUT1 or STT3B or B4GALNT2 or MGAT5B or B3GNT2 or B3GALT1 or FUT9 or POFUT3 or QTGAL or B3GNT4 or B3GNT5 or B3GNT8 or B3GNT3 or FUT7 or B4GALNT4 or B3GALT5 or B3GLCT or ALG1L1P or FUT4 or POFUT4 or B3GNT6 or GLT6D1 or MGAT4D or B3GNT9 or ALG1L2 | 7930586, 7930586, 7930586 Closed in the default model.
MAR00920 | ceramide pool + UDP-galactose => D-galactosyl-N-acylsphingosine + H+ + UDP | Golgi apparatus | 2.4.1.45 | UGT8 | 9125199, 423891, 423891, 423891, 9125199, 9125199 Closed in the default model.
MAR00925 | D-galactosyl-N-acylsphingosine + UDP-galactose => digalactosylceramide + H+ + UDP | Golgi apparatus | 2.4.1.- | GLT8D1 or B4GALT7 or PIGV or PIGB or POMGNT1 or B4GALT1 or UGGT2 or GALNTL5 or GALNT7 or B4GALT2 or A4GNT or B4GALT6 or PIGZ or GLT8D2 or B4GALT4 or GCNT7 or STT3A or UGGT1 or B4GALNT3 or PIGM or OGT or GBGT1 or B3GNT7 or B4GALT5 or B4GALT3 or B3GALT2 or B3GALNT2 or POGLUT1 or STT3B or B4GALNT2 or MGAT5B or B3GNT2 or B3GALT1 or FUT9 or POFUT3 or QTGAL or B3GNT4 or B3GNT5 or B3GNT8 or B3GNT3 or FUT7 or B4GALNT4 or B3GALT5 or B3GLCT or ALG1L1P or FUT4 or POFUT4 or B3GNT6 or GLT6D1 or MGAT4D or B3GNT9 or ALG1L2 | 7930586, 7930586, 7930586 Closed in the default model.
MAR00921 | ceramide pool + UDP-galactose => D-galactosyl-N-acylsphingosine + H+ + UDP | endoplasmic reticulum | 2.4.1.45 | UGT8 | 9125199, 423891, 423891, 423891, 9125199, 9125199 Closed in the default model.
MAR00926 | glucosylceramide pool + UDP-galactose => H+ + LacCer pool + UDP | cytosol | 2.4.1.- | GLT8D1 or B4GALT7 or PIGV or PIGB or POMGNT1 or B4GALT1 or UGGT2 or GALNTL5 or GALNT7 or B4GALT2 or A4GNT or B4GALT6 or PIGZ or GLT8D2 or B4GALT4 or GCNT7 or STT3A or UGGT1 or B4GALNT3 or PIGM or OGT or GBGT1 or B3GNT7 or B4GALT5 or B4GALT3 or B3GALT2 or B3GALNT2 or POGLUT1 or STT3B or B4GALNT2 or MGAT5B or B3GNT2 or B3GALT1 or FUT9 or POFUT3 or QTGAL or B3GNT4 or B3GNT5 or B3GNT8 or B3GNT3 or FUT7 or B4GALNT4 or B3GALT5 or B3GLCT or ALG1L1P or FUT4 or POFUT4 or B3GNT6 or GLT6D1 or MGAT4D or B3GNT9 or ALG1L2 | 11172001, 11172001, 11172001 Closed in the default model.
MAR03248: N-Acylsphingosine Galactosyltransferase | UDP-galactose + ceramide pool => H+ + UDP + D-galactosyl-N-acylsphingosine | extracellular | 2.4.1.47 | - | 423891, 9125199 Closed in the default model.
MAR03249: N-Acylsphingosine Galactosyltransferase | UDP-galactose + ceramide pool => H+ + UDP + D-galactosyl-N-acylsphingosine | nucleus | 2.4.1.47 | - | 423891, 9125199 Closed in the default model.
MAR00790 | H2O + sulfatide => D-galactosyl-N-acylsphingosine + H+ + sulfate | lysosome | 3.1.6.8 | ARSD or ARSA or ARSL | -
MAR00792 | D-galactosyl-N-acylsphingosine + PAPS => H+ + PAP + sulfatide | lysosome | 2.8.2.11 | GAL3ST1 | -
MAR00793 | D-galactosyl-N-acylsphingosine + H2O => ceramide pool + glucose | lysosome | 3.2.1.46 | GALC | - Closed in the default model.

Genes: GBA1, SAPCD1, ARSD, ARSA, ARSL, GAL3ST1, GALC, STS, SMPD3, SMPD2, SMPD4, SMPD1, ENPP7, HEXB, HEXD, HEXA, NEU2, NEU3, NEU4, NEU1, LCT, GLB1L, GLB1, TMPPE, GM2A, UGT8, GLT8D1, B4GALT7, PIGV, PIGB, POMGNT1, B4GALT1, UGGT2, GALNTL5, GALNT7, B4GALT2, A4GNT, B4GALT6, PIGZ, GLT8D2, B4GALT4, GCNT7, STT3A, UGGT1, B4GALNT3, PIGM, OGT, GBGT1, B3GNT7, B4GALT5, B4GALT3, B3GALT2, B3GALNT2, POGLUT1, STT3B, B4GALNT2, MGAT5B, B3GNT2, B3GALT1, FUT9, POFUT3, QTGAL, B3GNT4, B3GNT5, B3GNT8, B3GNT3, FUT7, B4GALNT4, B3GALT5, B3GLCT, ALG1L1P, FUT4, POFUT4, B3GNT6, GLT6D1, MGAT4D, B3GNT9, ALG1L2